Pathway: Metabolic pathways - Chlamydia trachomatis RC-L2/55 (part 1 of 3)
KEGG pathway ctrc01100
Organism: Chlamydia trachomatis RC-L2/55 (Prokaryotes > Bacteria > Chlamydiota > Chlamydia)
The steps and any description are KEGG's general ones. This genome's genes are matched to them by orthology.
Only part of this genome's gene assignments is listed here.
Class: Pathway map

[Fatty acid biosynthesis, elongation (module M00083, complete in this genome)]
Step 1: Acetyl-[acyl-carrier protein] + Malonyl-[acyl-carrier protein] <=> Acetoacetyl-[acp]. Acetyl-[acyl-carrier protein] + Malonyl-[acyl-carrier protein] <=> Acetoacetyl-[acp] + CO2 + Acyl-carrier protein (R04355, EC 2.3.1.179). Catalysed by 3-oxoacyl-[acyl-carrier-protein] synthase II: CTRC55_04085.
Step 2: Acetoacetyl-[acp] <=> (3R)-3-Hydroxybutanoyl-[acyl-carrier protein]. (3R)-3-Hydroxybutanoyl-[acyl-carrier protein] + NADP+ <=> Acetoacetyl-[acp] + NADPH + H+ (R04533, EC 1.1.1.100). Catalysed by 3-oxoacyl-[acyl-carrier protein] reductase: fabG (CTRC55_01225).
Step 3: (3R)-3-Hydroxybutanoyl-[acyl-carrier protein] <=> But-2-enoyl-[acyl-carrier protein]. (3R)-3-Hydroxybutanoyl-[acyl-carrier protein] <=> But-2-enoyl-[acyl-carrier protein] + H2O (R04428, EC 4.2.1.59). Catalysed by 3-hydroxyacyl-[acyl-carrier-protein] dehydratase: fabZ (CTRC55_02805).
Step 4: But-2-enoyl-[acyl-carrier protein] <=> Butyryl-[acp]. Butyryl-[acp] + NAD+ <=> But-2-enoyl-[acyl-carrier protein] + NADH + H+ (R04429, EC 1.3.1.9). Catalysed by enoyl-[acyl-carrier protein] reductase I: CTRC55_00545. Alternatively: Butyryl-[acp] + NADP+ <=> But-2-enoyl-[acyl-carrier protein] + NADPH + H+ (R04430, EC 1.3.1.10). Catalysed by enoyl-[acyl-carrier protein] reductase I: CTRC55_00545.
Step 5: Butyryl-[acp] + Malonyl-[acyl-carrier protein] <=> 3-Oxohexanoyl-[acp]. Butyryl-[acp] + Malonyl-[acyl-carrier protein] <=> 3-Oxohexanoyl-[acp] + CO2 + Acyl-carrier protein (R04952, EC 2.3.1.179). Catalysed by 3-oxoacyl-[acyl-carrier-protein] synthase II: CTRC55_04085.
Step 6: 3-Oxohexanoyl-[acp] <=> (3R)-3-Hydroxyhexanoyl-[acyl-carrier protein]. (3R)-3-Hydroxyhexanoyl-[acyl-carrier protein] + NADP+ <=> 3-Oxohexanoyl-[acp] + NADPH + H+ (R04953, EC 1.1.1.100). Catalysed by 3-oxoacyl-[acyl-carrier protein] reductase: fabG.
Step 7: (3R)-3-Hydroxyhexanoyl-[acyl-carrier protein] <=> trans-Hex-2-enoyl-[acp]. (3R)-3-Hydroxyhexanoyl-[acyl-carrier protein] <=> trans-Hex-2-enoyl-[acp] + H2O (R04954, EC 4.2.1.59). Catalysed by 3-hydroxyacyl-[acyl-carrier-protein] dehydratase: fabZ.
Step 8: trans-Hex-2-enoyl-[acp] <=> Hexanoyl-[acp]. Hexanoyl-[acp] + NAD+ <=> trans-Hex-2-enoyl-[acp] + NADH + H+ (R04955, EC 1.3.1.9). Catalysed by enoyl-[acyl-carrier protein] reductase I: CTRC55_00545. Alternatively: Hexanoyl-[acp] + NADP+ <=> trans-Hex-2-enoyl-[acp] + NADPH + H+ (R04956, EC 1.3.1.10). Catalysed by enoyl-[acyl-carrier protein] reductase I: CTRC55_00545.
Step 9: Hexanoyl-[acp] + Malonyl-[acyl-carrier protein] <=> 3-Oxooctanoyl-[acp]. Hexanoyl-[acp] + Malonyl-[acyl-carrier protein] <=> 3-Oxooctanoyl-[acp] + CO2 + Acyl-carrier protein (R04957, EC 2.3.1.179). Catalysed by 3-oxoacyl-[acyl-carrier-protein] synthase II: CTRC55_04085.
Step 10: 3-Oxooctanoyl-[acp] <=> (3R)-3-Hydroxyoctanoyl-[acyl-carrier protein]. (3R)-3-Hydroxyoctanoyl-[acyl-carrier protein] + NADP+ <=> 3-Oxooctanoyl-[acp] + NADPH + H+ (R04536, EC 1.1.1.100). Catalysed by 3-oxoacyl-[acyl-carrier protein] reductase: fabG.
Step 11: (3R)-3-Hydroxyoctanoyl-[acyl-carrier protein] <=> trans-Oct-2-enoyl-[acp]. (3R)-3-Hydroxyoctanoyl-[acyl-carrier protein] <=> trans-Oct-2-enoyl-[acp] + H2O (R04537, EC 4.2.1.59). Catalysed by 3-hydroxyacyl-[acyl-carrier-protein] dehydratase: fabZ.
Step 12: trans-Oct-2-enoyl-[acp] <=> Octanoyl-[acp]. Octanoyl-[acp] + NAD+ <=> trans-Oct-2-enoyl-[acp] + NADH + H+ (R04958, EC 1.3.1.9). Catalysed by enoyl-[acyl-carrier protein] reductase I: CTRC55_00545. Alternatively: Octanoyl-[acp] + NADP+ <=> trans-Oct-2-enoyl-[acp] + NADPH + H+ (R04959, EC 1.3.1.10). Catalysed by enoyl-[acyl-carrier protein] reductase I: CTRC55_00545.
Step 13: Octanoyl-[acp] + Malonyl-[acyl-carrier protein] <=> 3-Oxodecanoyl-[acp]. Octanoyl-[acp] + Malonyl-[acyl-carrier protein] <=> 3-Oxodecanoyl-[acp] + CO2 + Acyl-carrier protein (R04960, EC 2.3.1.179). Catalysed by 3-oxoacyl-[acyl-carrier-protein] synthase II: CTRC55_04085.
Step 14: 3-Oxodecanoyl-[acp] <=> (3R)-3-Hydroxydecanoyl-[acyl-carrier protein]. (3R)-3-Hydroxydecanoyl-[acyl-carrier protein] + NADP+ <=> 3-Oxodecanoyl-[acp] + NADPH (R04534, EC 1.1.1.100). Catalysed by 3-oxoacyl-[acyl-carrier protein] reductase: fabG.
Step 15: (3R)-3-Hydroxydecanoyl-[acyl-carrier protein] <=> trans-Dec-2-enoyl-[acp]. (3R)-3-Hydroxydecanoyl-[acyl-carrier protein] <=> trans-Dec-2-enoyl-[acp] + H2O (R04535, EC 4.2.1.59). Catalysed by 3-hydroxyacyl-[acyl-carrier-protein] dehydratase: fabZ.
Step 16: trans-Dec-2-enoyl-[acp] <=> Decanoyl-[acp]. Decanoyl-[acp] + NAD+ <=> trans-Dec-2-enoyl-[acp] + NADH + H+ (R04961, EC 1.3.1.9). Catalysed by enoyl-[acyl-carrier protein] reductase I: CTRC55_00545. Alternatively: Decanoyl-[acp] + NADP+ <=> trans-Dec-2-enoyl-[acp] + NADPH + H+ (R04962, EC 1.3.1.10). Catalysed by enoyl-[acyl-carrier protein] reductase I: CTRC55_00545.
Step 17: Decanoyl-[acp] + Malonyl-[acyl-carrier protein] <=> 3-Oxododecanoyl-[acp]. Decanoyl-[acp] + Malonyl-[acyl-carrier protein] <=> 3-Oxododecanoyl-[acp] + CO2 + Acyl-carrier protein (R04963, EC 2.3.1.179). Catalysed by 3-oxoacyl-[acyl-carrier-protein] synthase II: CTRC55_04085.
Step 18: 3-Oxododecanoyl-[acp] <=> (3R)-3-Hydroxydodecanoyl-[acyl-carrier protein]. (3R)-3-Hydroxydodecanoyl-[acyl-carrier protein] + NADP+ <=> 3-Oxododecanoyl-[acp] + NADPH + H+ (R04964, EC 1.1.1.100). Catalysed by 3-oxoacyl-[acyl-carrier protein] reductase: fabG.
Step 19: (3R)-3-Hydroxydodecanoyl-[acyl-carrier protein] <=> trans-Dodec-2-enoyl-[acp]. (3R)-3-Hydroxydodecanoyl-[acyl-carrier protein] <=> trans-Dodec-2-enoyl-[acp] + H2O (R04965, EC 4.2.1.59). Catalysed by 3-hydroxyacyl-[acyl-carrier-protein] dehydratase: fabZ.
Step 20: trans-Dodec-2-enoyl-[acp] <=> Dodecanoyl-[acyl-carrier protein]. Dodecanoyl-[acyl-carrier protein] + NAD+ <=> trans-Dodec-2-enoyl-[acp] + NADH + H+ (R04724, EC 1.3.1.9). Catalysed by enoyl-[acyl-carrier protein] reductase I: CTRC55_00545. Alternatively: Dodecanoyl-[acyl-carrier protein] + NADP+ <=> trans-Dodec-2-enoyl-[acp] + NADPH + H+ (R04725, EC 1.3.1.10). Catalysed by enoyl-[acyl-carrier protein] reductase I: CTRC55_00545.
Step 21: Dodecanoyl-[acyl-carrier protein] + Malonyl-[acyl-carrier protein] <=> 3-Oxotetradecanoyl-[acp]. Dodecanoyl-[acyl-carrier protein] + Malonyl-[acyl-carrier protein] <=> 3-Oxotetradecanoyl-[acp] + CO2 + Acyl-carrier protein (R04726, EC 2.3.1.179). Catalysed by 3-oxoacyl-[acyl-carrier-protein] synthase II: CTRC55_04085.
Step 22: 3-Oxotetradecanoyl-[acp] <=> (3R)-3-Hydroxytetradecanoyl-[acyl-carrier protein]. (3R)-3-Hydroxytetradecanoyl-[acyl-carrier protein] + NADP+ <=> 3-Oxotetradecanoyl-[acp] + NADPH + H+ (R04566, EC 1.1.1.100). Catalysed by 3-oxoacyl-[acyl-carrier protein] reductase: fabG.
Step 23: (3R)-3-Hydroxytetradecanoyl-[acyl-carrier protein] <=> trans-Tetradec-2-enoyl-[acp]. (3R)-3-Hydroxytetradecanoyl-[acyl-carrier protein] <=> trans-Tetradec-2-enoyl-[acp] + H2O (R04568, EC 4.2.1.59). Catalysed by 3-hydroxyacyl-[acyl-carrier-protein] dehydratase: fabZ.
Step 24: trans-Tetradec-2-enoyl-[acp] <=> Tetradecanoyl-[acp]. Tetradecanoyl-[acp] + NAD+ <=> trans-Tetradec-2-enoyl-[acp] + NADH + H+ (R04966, EC 1.3.1.9). Catalysed by enoyl-[acyl-carrier protein] reductase I: CTRC55_00545. Alternatively: Tetradecanoyl-[acp] + NADP+ <=> trans-Tetradec-2-enoyl-[acp] + NADPH + H+ (R04967, EC 1.3.1.10). Catalysed by enoyl-[acyl-carrier protein] reductase I: CTRC55_00545.
Step 25: Tetradecanoyl-[acp] + Malonyl-[acyl-carrier protein] <=> 3-Oxohexadecanoyl-[acp]. Tetradecanoyl-[acp] + Malonyl-[acyl-carrier protein] <=> 3-Oxohexadecanoyl-[acp] + CO2 + Acyl-carrier protein (R04968, EC 2.3.1.179). Catalysed by 3-oxoacyl-[acyl-carrier-protein] synthase II: CTRC55_04085.
Step 26: 3-Oxohexadecanoyl-[acp] <=> (3R)-3-Hydroxypalmitoyl-[acyl-carrier protein]. (3R)-3-Hydroxypalmitoyl-[acyl-carrier protein] + NADP+ <=> 3-Oxohexadecanoyl-[acp] + NADPH + H+ (R04543, EC 1.1.1.100). Catalysed by 3-oxoacyl-[acyl-carrier protein] reductase: fabG.
Step 27: (3R)-3-Hydroxypalmitoyl-[acyl-carrier protein] <=> trans-Hexadec-2-enoyl-[acp]. (3R)-3-Hydroxypalmitoyl-[acyl-carrier protein] <=> trans-Hexadec-2-enoyl-[acp] + H2O (R04544, EC 4.2.1.59). Catalysed by 3-hydroxyacyl-[acyl-carrier-protein] dehydratase: fabZ.
Step 28: trans-Hexadec-2-enoyl-[acp] <=> Hexadecanoyl-[acp]. Hexadecanoyl-[acp] + NAD+ <=> trans-Hexadec-2-enoyl-[acp] + NADH + H+ (R04969, EC 1.3.1.9). Catalysed by enoyl-[acyl-carrier protein] reductase I: CTRC55_00545. Alternatively: Hexadecanoyl-[acp] + NADP+ <=> trans-Hexadec-2-enoyl-[acp] + NADPH + H+ (R04970, EC 1.3.1.10). Catalysed by enoyl-[acyl-carrier protein] reductase I: CTRC55_00545.

[Pentose phosphate pathway (Pentose phosphate cycle) (module M00004, complete in this genome)]
Step 1: beta-D-Glucose 6-phosphate <=> D-Glucono-1,5-lactone 6-phosphate. beta-D-Glucose 6-phosphate + NADP+ <=> D-Glucono-1,5-lactone 6-phosphate + NADPH + H+ (R02736, EC 1.1.1.363, 1.1.1.49). Catalysed by glucose-6-phosphate 1-dehydrogenase: CTRC55_00960. Alternatively: beta-D-Glucose 6-phosphate + NAD+ <=> D-Glucono-1,5-lactone 6-phosphate + NADH + H+ (R10907, EC 1.1.1.363). Catalysed by glucose-6-phosphate 1-dehydrogenase: CTRC55_00960.
Step 2: D-Glucono-1,5-lactone 6-phosphate <=> 6-Phospho-D-gluconate. D-Glucono-1,5-lactone 6-phosphate + H2O <=> 6-Phospho-D-gluconate (R02035, EC 3.1.1.31). Catalysed by 6-phosphogluconolactonase: CTRC55_00965.
Step 3: 6-Phospho-D-gluconate <=> D-Ribulose 5-phosphate. 6-Phospho-D-gluconate + NADP+ <=> D-Ribulose 5-phosphate + CO2 + NADPH + H+ (R01528, EC 1.1.1.44). Catalysed by 6-phosphogluconate dehydrogenase: CTRC55_00340. Alternatively: 6-Phospho-D-gluconate + NAD+ <=> D-Ribulose 5-phosphate + CO2 + NADH + H+ (R10221, EC 1.1.1.343). Catalysed by 6-phosphogluconate dehydrogenase: CTRC55_00340.
Step 4: D-Ribulose 5-phosphate <=> D-Xylulose 5-phosphate (R01529, EC 5.1.3.1). Catalysed by ribulose-phosphate 3-epimerase: CTRC55_00635.
Step 5: From the product of step 3: D-Ribulose 5-phosphate <=> D-Ribose 5-phosphate. D-Ribose 5-phosphate <=> D-Ribulose 5-phosphate (R01056, EC 5.3.1.6). Catalysed by ribose 5-phosphate isomerase A: CTRC55_01100.
Step 6: D-Ribose 5-phosphate + D-Xylulose 5-phosphate <=> Sedoheptulose 7-phosphate + D-Glyceraldehyde 3-phosphate. Sedoheptulose 7-phosphate + D-Glyceraldehyde 3-phosphate <=> D-Ribose 5-phosphate + D-Xylulose 5-phosphate (R01641, EC 2.2.1.1). Catalysed by transketolase: CTRC55_03980.
Step 7: Sedoheptulose 7-phosphate + D-Glyceraldehyde 3-phosphate <=> D-Erythrose 4-phosphate + D-Fructose 6-phosphate (R08575, EC 2.2.1.2). Catalysed by transaldolase: CTRC55_01615.
Step 8: D-Erythrose 4-phosphate + D-Xylulose 5-phosphate <=> D-Fructose 6-phosphate + D-Glyceraldehyde 3-phosphate. D-Fructose 6-phosphate + D-Glyceraldehyde 3-phosphate <=> D-Erythrose 4-phosphate + D-Xylulose 5-phosphate (R01067, EC 2.2.1.1). Catalysed by transketolase: CTRC55_03980.
Step 9: D-Fructose 6-phosphate <=> alpha-D-Glucose 6-phosphate. alpha-D-Glucose 6-phosphate <=> D-Fructose 6-phosphate (R13199, EC 5.3.1.9). Catalysed by glucose-6-phosphate isomerase: pgi (CTRC55_01975).
Step 10: alpha-D-Glucose 6-phosphate <=> beta-D-Glucose 6-phosphate (R02739, EC 5.3.1.9). Catalysed by glucose-6-phosphate isomerase: pgi.

[Heme biosynthesis, plants and bacteria, glutamate => heme (module M00121, complete in this genome)]
Step 1: L-Glutamate <=> L-Glutamyl-tRNA(Glu). tRNA(Glu) + L-Glutamate + ATP <=> L-Glutamyl-tRNA(Glu) + Diphosphate + AMP (R05578, EC 6.1.1.17). Catalysed by glutamyl-tRNA synthetase: gltX (CTRC55_02335).
Step 2: L-Glutamyl-tRNA(Glu) <=> (S)-4-Amino-5-oxopentanoate. L-Glutamyl-tRNA(Glu) + NADPH + H+ <=> (S)-4-Amino-5-oxopentanoate + tRNA(Glu) + NADP+ (R04109, EC 1.2.1.70). Catalysed by glutamyl-tRNA reductase: hemA (CTRC55_03505).
Step 3: (S)-4-Amino-5-oxopentanoate <=> 5-Aminolevulinate. 5-Aminolevulinate <=> (S)-4-Amino-5-oxopentanoate (R02272, EC 5.4.3.8). Catalysed by glutamate-1-semialdehyde 2,1-aminomutase: CTRC55_01085.
Step 4: 5-Aminolevulinate <=> Porphobilinogen. 2 5-Aminolevulinate <=> Porphobilinogen + 2 H2O (R00036, EC 4.2.1.24). Catalysed by porphobilinogen synthase: CTRC55_03340.
Step 5: Porphobilinogen <=> Hydroxymethylbilane. 4 Porphobilinogen + H2O <=> Hydroxymethylbilane + 4 Ammonia (R00084, EC 2.5.1.61). Catalysed by hydroxymethylbilane synthase: CTRC55_01545.
Step 6: Hydroxymethylbilane <=> Uroporphyrinogen III. Hydroxymethylbilane <=> Uroporphyrinogen III + H2O (R03165, EC 4.2.1.75). Catalysed by uroporphyrinogen-III synthase: hemD (CTRC55_02270).
Step 7: Uroporphyrinogen III <=> Coproporphyrinogen III. Uroporphyrinogen III <=> Coproporphyrinogen III + 4 CO2 (R03197, EC 4.1.1.37). Catalysed by uroporphyrinogen decarboxylase: hemE (CTRC55_03960).
Step 8: Coproporphyrinogen III <=> Protoporphyrinogen IX. Coproporphyrinogen III + 2 S-Adenosyl-L-methionine <=> Protoporphyrinogen IX + 2 CO2 + 2 L-Methionine + 2 5'-Deoxyadenosine (R06895, EC 1.3.98.3). Catalysed by oxygen-independent coproporphyrinogen III oxidase: CTRC55_03955.
Step 9: Protoporphyrinogen IX <=> Protoporphyrin. Protoporphyrinogen IX + 3 Oxygen <=> Protoporphyrin + 3 Hydrogen peroxide (R03222, EC 1.3.3.4). Catalysed by protoporphyrinogen/coproporphyrinogen III oxidase: CTRC55_03950.
Step 10: Protoporphyrin <=> Heme. Protoporphyrin + Fe2+ <=> Heme + 2 H+ (R00310, EC 4.98.1.1). Catalysed by protoporphyrin/coproporphyrin ferrochelatase: hemH (CTRC55_02565).

[Tetrahydrofolate biosynthesis, mediated by ribA and trpF, GTP => THF (module M00840, complete in this genome)]
Step 1: GTP <=> 2,5-Diamino-6-(5-phospho-D-ribosylamino)pyrimidin-4(3H)-one. GTP + 4 H2O <=> Formate + 2,5-Diamino-6-(5-phospho-D-ribosylamino)pyrimidin-4(3H)-one + 2 Orthophosphate (R00425, EC 3.5.4.25). Catalysed by 3,4-dihydroxy 2-butanone 4-phosphate synthase / GTP cyclohydrolase II: CTRC55_03875.
Step 2: 2,5-Diamino-6-(5-phospho-D-ribosylamino)pyrimidin-4(3H)-one <=> Dihydroneopterin phosphate. 2,5-Diamino-6-(5-phospho-D-ribosylamino)pyrimidin-4(3H)-one <=> Dihydroneopterin phosphate + H2O (R11072, EC 4.2.1.160). Catalysed by 2,5-diamino-6-(5-phospho-D-ribosylamino)pyrimidin-4(3H)-one isomerase/dehydratase: CTRC55_01695.
Step 3: Dihydroneopterin phosphate <=> 7,8-Dihydroneopterin. Reaction R04621.
Step 4: 7,8-Dihydroneopterin <=> 6-(Hydroxymethyl)-7,8-dihydropterin. 7,8-Dihydroneopterin <=> Glycolaldehyde + 6-(Hydroxymethyl)-7,8-dihydropterin (R03504, EC 4.1.2.25). Catalysed by 7,8-dihydroneopterin aldolase/epimerase/oxygenase: CTRC55_03235.
Step 5: 6-(Hydroxymethyl)-7,8-dihydropterin <=> 6-Hydroxymethyl-7,8-dihydropterin diphosphate. ATP + 6-(Hydroxymethyl)-7,8-dihydropterin <=> AMP + 6-Hydroxymethyl-7,8-dihydropterin diphosphate (R03503, EC 2.7.6.3). Catalysed by 2-amino-4-hydroxy-6-hydroxymethyldihydropteridine diphosphokinase / dihydropteroate synthase: CTRC55_03230.
Step 6: From the product of step 4: 6-(Hydroxymethyl)-7,8-dihydropterin <=> Dihydropteroate. 6-(Hydroxymethyl)-7,8-dihydropterin + 4-Aminobenzoate <=> Dihydropteroate + H2O (R03066, EC 2.5.1.15). Catalysed by 2-amino-4-hydroxy-6-hydroxymethyldihydropteridine diphosphokinase / dihydropteroate synthase: CTRC55_03230.
Step 7: From the product of step 5: 6-Hydroxymethyl-7,8-dihydropterin diphosphate <=> Dihydropteroate. 6-Hydroxymethyl-7,8-dihydropterin diphosphate + 4-Aminobenzoate <=> Diphosphate + Dihydropteroate (R03067, EC 2.5.1.15). Catalysed by 2-amino-4-hydroxy-6-hydroxymethyldihydropteridine diphosphokinase / dihydropteroate synthase: CTRC55_03230.
Step 8: Dihydropteroate <=> Dihydrofolate. ATP + Dihydropteroate + L-Glutamate <=> ADP + Orthophosphate + Dihydrofolate (R02237, EC 6.3.2.12, 6.3.2.17). Catalysed by dihydrofolate synthase / folylpolyglutamate synthase: CTRC55_03220.
Step 9: Dihydrofolate <=> Tetrahydrofolate. Tetrahydrofolate + NAD+ <=> Dihydrofolate + NADH + H+ (R00936, EC 1.5.1.3). Catalysed by dihydrofolate reductase: CTRC55_03225. Alternatively: Tetrahydrofolate + NADP+ <=> Dihydrofolate + NADPH + H+ (R00939, EC 1.5.1.3). Catalysed by dihydrofolate reductase: CTRC55_03225.

[Deoxyribonucleotide biosynthesis, ADP/GDP/CDP/UDP => dATP/dGTP/dCTP/dUTP (module M00053, complete in this genome)]
Step 1: ADP <=> dADP. dADP + Thioredoxin disulfide + H2O <=> Thioredoxin + ADP (R02017, EC 1.17.4.1). Catalysed by ribonucleoside-diphosphate reductase alpha chain: CTRC55_04415; ribonucleoside-diphosphate reductase beta chain: CTRC55_04420.
Step 2: dADP <=> dATP. ATP + dADP <=> ADP + dATP (R01137, EC 2.7.4.6). Catalysed by nucleoside-diphosphate kinase: ndk (CTRC55_02645).
Step 3: New starting compound: GDP <=> dGDP. dGDP + Thioredoxin disulfide + H2O <=> GDP + Thioredoxin (R02019, EC 1.17.4.1). Catalysed by ribonucleoside-diphosphate reductase alpha chain: CTRC55_04415; ribonucleoside-diphosphate reductase beta chain: CTRC55_04420.
Step 4: dGDP <=> dGTP. ATP + dGDP <=> ADP + dGTP (R01857, EC 2.7.4.6). Catalysed by nucleoside-diphosphate kinase: ndk.
Step 5: New starting compound: CDP <=> dCDP. dCDP + Thioredoxin disulfide + H2O <=> Thioredoxin + CDP (R02024, EC 1.17.4.1). Catalysed by ribonucleoside-diphosphate reductase alpha chain: CTRC55_04415; ribonucleoside-diphosphate reductase beta chain: CTRC55_04420.
Step 6: dCDP <=> dCTP. ATP + dCDP <=> ADP + dCTP (R02326, EC 2.7.4.6). Catalysed by nucleoside-diphosphate kinase: ndk.
Step 7: New starting compound: UDP <=> dUDP. dUDP + Thioredoxin disulfide + H2O <=> Thioredoxin + UDP (R02018, EC 1.17.4.1). Catalysed by ribonucleoside-diphosphate reductase alpha chain: CTRC55_04415; ribonucleoside-diphosphate reductase beta chain: CTRC55_04420.
Step 8: dUDP <=> dUTP. ATP + dUDP <=> ADP + dUTP (R02331, EC 2.7.4.6). Catalysed by nucleoside-diphosphate kinase: ndk.

[Shikimate pathway, phosphoenolpyruvate + erythrose-4P => chorismate (module M00022, complete in this genome)]
Step 1: Phosphoenolpyruvate + D-Erythrose 4-phosphate <=> 2-Dehydro-3-deoxy-D-arabino-heptonate 7-phosphate. Phosphoenolpyruvate + D-Erythrose 4-phosphate + H2O <=> 2-Dehydro-3-deoxy-D-arabino-heptonate 7-phosphate + Orthophosphate (R01826, EC 2.5.1.54). Catalysed by 3-deoxy-7-phosphoheptulonate synthase: CTRC55_01995.
Step 2: 2-Dehydro-3-deoxy-D-arabino-heptonate 7-phosphate <=> 3-Dehydroquinate. 2-Dehydro-3-deoxy-D-arabino-heptonate 7-phosphate <=> 3-Dehydroquinate + Orthophosphate (R03083, EC 4.2.3.4). Catalysed by 3-dehydroquinate synthase: aroB (CTRC55_01930).
Step 3: 3-Dehydroquinate <=> 3-Dehydroshikimate. 3-Dehydroquinate <=> 3-Dehydroshikimate + H2O (R03084, EC 4.2.1.10). Catalysed by 3-dehydroquinate dehydratase / shikimate dehydrogenase: aroDE (CTRC55_01935).
Step 4: 3-Dehydroshikimate <=> Shikimate. Shikimate + NADP+ <=> 3-Dehydroshikimate + NADPH + H+ (R02413, EC 1.1.1.25). Catalysed by 3-dehydroquinate dehydratase / shikimate dehydrogenase: aroDE.
Step 5: Shikimate <=> Shikimate 3-phosphate. ATP + Shikimate <=> ADP + Shikimate 3-phosphate (R02412, EC 2.7.1.71). Catalysed by shikimate kinase: CTRC55_01920.
Step 6: Shikimate 3-phosphate <=> 5-O-(1-Carboxyvinyl)-3-phosphoshikimate. Phosphoenolpyruvate + Shikimate 3-phosphate <=> Orthophosphate + 5-O-(1-Carboxyvinyl)-3-phosphoshikimate (R03460, EC 2.5.1.19). Catalysed by 3-phosphoshikimate 1-carboxyvinyltransferase: CTRC55_01915.
Step 7: 5-O-(1-Carboxyvinyl)-3-phosphoshikimate <=> Chorismate. 5-O-(1-Carboxyvinyl)-3-phosphoshikimate <=> Chorismate + Orthophosphate (R01714, EC 4.2.3.5). Catalysed by chorismate synthase: CTRC55_01925.

[UDP-MurNAc biosynthesis, Fru-6P => UDP-MurNAc (module M00995, complete in this genome)]
Step 1: D-Fructose 6-phosphate <=> D-Glucosamine 6-phosphate. L-Glutamine + D-Fructose 6-phosphate <=> L-Glutamate + D-Glucosamine 6-phosphate (R00768, EC 2.6.1.16). Catalysed by glutamine---fructose-6-phosphate transaminase (isomerizing): CTRC55_04355.
Step 2: D-Glucosamine 6-phosphate <=> alpha-D-Glucosamine 1-phosphate. alpha-D-Glucosamine 1-phosphate <=> D-Glucosamine 6-phosphate (R02060, EC 5.4.2.10). Catalysed by phosphoglucosamine mutase: glmM (CTRC55_04350).
Step 3: alpha-D-Glucosamine 1-phosphate <=> N-Acetyl-alpha-D-glucosamine 1-phosphate. Acetyl-CoA + alpha-D-Glucosamine 1-phosphate <=> CoA + N-Acetyl-alpha-D-glucosamine 1-phosphate (R05332, EC 2.3.1.157). Catalysed by bifunctional UDP-N-acetylglucosamine pyrophosphorylase / glucosamine-1-phosphate N-acetyltransferase: CTRC55_03320.
Step 4: N-Acetyl-alpha-D-glucosamine 1-phosphate <=> UDP-N-acetyl-alpha-D-glucosamine. UTP + N-Acetyl-alpha-D-glucosamine 1-phosphate <=> Diphosphate + UDP-N-acetyl-alpha-D-glucosamine (R00416, EC 2.7.7.23). Catalysed by UDP-N-acetylglucosamine/UDP-N-acetylgalactosamine diphosphorylase: CTRC55_03785; bifunctional UDP-N-acetylglucosamine pyrophosphorylase / glucosamine-1-phosphate N-acetyltransferase: CTRC55_03320.
Step 5: UDP-N-acetyl-alpha-D-glucosamine <=> UDP-N-acetyl-3-(1-carboxyvinyl)-D-glucosamine. Phosphoenolpyruvate + UDP-N-acetyl-alpha-D-glucosamine <=> UDP-N-acetyl-3-(1-carboxyvinyl)-D-glucosamine + Orthophosphate (R00660, EC 2.5.1.7). Catalysed by UDP-N-acetylglucosamine 1-carboxyvinyltransferase: CTRC55_02395.
Step 6: UDP-N-acetyl-3-(1-carboxyvinyl)-D-glucosamine <=> UDP-N-acetylmuramate. UDP-N-acetylmuramate + NAD+ <=> UDP-N-acetyl-3-(1-carboxyvinyl)-D-glucosamine + NADH + H+ (R03191, EC 1.3.1.98). Catalysed by UDP-N-acetylmuramate dehydrogenase: murB (CTRC55_04435). Alternatively: UDP-N-acetylmuramate + NADP+ <=> UDP-N-acetyl-3-(1-carboxyvinyl)-D-glucosamine + NADPH + H+ (R03192, EC 1.3.1.98). Catalysed by UDP-N-acetylmuramate dehydrogenase: murB.

[Glycolysis, core module involving three-carbon compounds (module M00002, complete in this genome)]
Step 1: Glycerone phosphate <=> D-Glyceraldehyde 3-phosphate. D-Glyceraldehyde 3-phosphate <=> Glycerone phosphate (R01015, EC 5.3.1.1). Catalysed by triosephosphate isomerase (TIM): tpiA (CTRC55_01700).
Step 2: D-Glyceraldehyde 3-phosphate <=> 3-Phospho-D-glyceroyl phosphate. D-Glyceraldehyde 3-phosphate + Orthophosphate + NAD+ <=> 3-Phospho-D-glyceroyl phosphate + NADH + H+ (R01061, EC 1.2.1.12). Catalysed by glyceraldehyde 3-phosphate dehydrogenase (phosphorylating): CTRC55_02670.
Step 3: 3-Phospho-D-glyceroyl phosphate <=> 3-Phospho-D-glycerate. ATP + 3-Phospho-D-glycerate <=> ADP + 3-Phospho-D-glyceroyl phosphate (R01512, EC 2.7.2.3). Catalysed by phosphoglycerate kinase: pgk (CTRC55_03670).
Step 4: 3-Phospho-D-glycerate <=> 2-Phospho-D-glycerate. 2-Phospho-D-glycerate <=> 3-Phospho-D-glycerate (R01518, EC 5.4.2.11). Catalysed by 2,3-bisphosphoglycerate-dependent phosphoglycerate mutase: CTRC55_03825.
Step 5: 2-Phospho-D-glycerate <=> Phosphoenolpyruvate. 2-Phospho-D-glycerate <=> Phosphoenolpyruvate + H2O (R00658, EC 4.2.1.11). Catalysed by enolase 1/2/3: eno (CTRC55_03085).
Step 6: Phosphoenolpyruvate <=> Pyruvate. ATP + Pyruvate <=> ADP + Phosphoenolpyruvate (R00200, EC 2.7.1.40). Catalysed by pyruvate kinase: CTRC55_01725.

[Pyrimidine ribonucleotide biosynthesis, UMP => UDP/UTP,CDP/CTP (module M00052, complete in this genome)]
Step 1: UMP <=> UDP. ATP + UMP <=> ADP + UDP (R00158, EC 2.7.4.22). Catalysed by uridylate kinase: pyrH (CTRC55_03590).
Step 2: UDP <=> UTP. ATP + UDP <=> ADP + UTP (R00156, EC 2.7.4.6). Catalysed by nucleoside-diphosphate kinase: ndk.
Step 3: UTP <=> CTP. ATP + UTP + Ammonia <=> ADP + Orthophosphate + CTP (R00571, EC 6.3.4.2). Catalysed by CTP synthase: pyrG (CTRC55_00950). Alternatively: ATP + UTP + L-Glutamine + H2O <=> ADP + Orthophosphate + CTP + L-Glutamate (R00573, EC 6.3.4.2). Catalysed by CTP synthase: pyrG.
Step 4: CTP <=> CDP. ATP + CDP <=> ADP + CTP (R00570, EC 2.7.4.6). Catalysed by nucleoside-diphosphate kinase: ndk.

[Phosphatidylethanolamine (PE) biosynthesis, PA => PS => PE (module M00093, complete in this genome)]
Step 1: Phosphatidate <=> CDP-diacylglycerol. CTP + Phosphatidate <=> Diphosphate + CDP-diacylglycerol (R01799, EC 2.7.7.41). Catalysed by phosphatidate cytidylyltransferase: CTRC55_02375.
Step 2: CDP-diacylglycerol <=> Phosphatidylserine. CDP-diacylglycerol + L-Serine <=> CMP + Phosphatidylserine (R01800, EC 2.7.8.8). Catalysed by CDP-diacylglycerol---serine O-phosphatidyltransferase: CTRC55_04410.
Step 3: Phosphatidylserine <=> Phosphatidylethanolamine. Phosphatidylserine <=> Phosphatidylethanolamine + CO2 (R02055, EC 4.1.1.65). Catalysed by phosphatidylserine decarboxylase: CTRC55_03700.

[Glycogen biosynthesis, glucose-1P => glycogen/starch (module M00854, complete in this genome)]
Step 1: D-Glucose 1-phosphate <=> UDP-glucose. Reaction R00289.
Step 2: UDP-glucose <=> Amylose. Reaction R00292.
Step 3: From the substrate of step 1: D-Glucose 1-phosphate <=> ADP-glucose. ATP + D-Glucose 1-phosphate <=> Diphosphate + ADP-glucose (R00948, EC 2.7.7.27). Catalysed by glucose-1-phosphate adenylyltransferase: CTRC55_02585.
Step 4: ADP-glucose <=> Amylose. ADP-glucose + Amylose <=> ADP + Amylose (R02421, EC 2.4.1.21). Catalysed by starch synthase: glgA (CTRC55_04240).
Step 5: Amylose <=> Starch (R02110, EC 2.4.1.18). Catalysed by 1,4-alpha-glucan branching enzyme: CTRC55_04650.

[Reductive pentose phosphate cycle (Calvin cycle) (module M00165, partly present)]
Step 1: CO2 + D-Ribulose 1,5-bisphosphate <=> 3-Phospho-D-glycerate. Reaction R00024.
Step 2: 3-Phospho-D-glycerate <=> 3-Phospho-D-glyceroyl phosphate. Reaction R01512 (pgk), as in step 3 of module M00002.
Step 3: 3-Phospho-D-glyceroyl phosphate <=> D-Glyceraldehyde 3-phosphate. Reaction R01061 (CTRC55_02670), as in step 2 of module M00002.
Step 4: D-Glyceraldehyde 3-phosphate <=> Glycerone phosphate. Reaction R01015 (tpiA), as in step 1 of module M00002.
Step 5: D-Glyceraldehyde 3-phosphate + Glycerone phosphate <=> D-Fructose 1,6-bisphosphate. D-Fructose 1,6-bisphosphate <=> Glycerone phosphate + D-Glyceraldehyde 3-phosphate (R01068, EC 4.1.2.13). Catalysed by fructose-bisphosphate aldolase, class I: CTRC55_01110.
Step 6: D-Fructose 1,6-bisphosphate <=> D-Fructose 6-phosphate. Reaction R00762.
Step 7: D-Fructose 6-phosphate + D-Glyceraldehyde 3-phosphate <=> D-Erythrose 4-phosphate + D-Xylulose 5-phosphate. Reaction R01067 (CTRC55_03980), as in step 8 of module M00004.
Step 8: D-Erythrose 4-phosphate + Glycerone phosphate <=> Sedoheptulose 1,7-bisphosphate. Sedoheptulose 1,7-bisphosphate <=> Glycerone phosphate + D-Erythrose 4-phosphate (R01829, EC 4.1.2.13). Catalysed by fructose-bisphosphate aldolase, class I: CTRC55_01110.
Step 9: From the product of step 7: D-Erythrose 4-phosphate + D-Fructose 6-phosphate <=> Sedoheptulose 7-phosphate + D-Glyceraldehyde 3-phosphate. Reaction R08575 (CTRC55_01615), as in step 7 of module M00004.
Step 10: From the product of step 8: Sedoheptulose 1,7-bisphosphate <=> Sedoheptulose 7-phosphate. Reaction R01845.
Step 11: Sedoheptulose 7-phosphate + D-Glyceraldehyde 3-phosphate <=> D-Ribose 5-phosphate + D-Xylulose 5-phosphate. Reaction R01641 (CTRC55_03980), as in step 6 of module M00004.
Step 12: D-Ribose 5-phosphate <=> D-Ribulose 5-phosphate. Reaction R01056 (CTRC55_01100), as in step 5 of module M00004.
Step 13: From the product of step 11: D-Xylulose 5-phosphate <=> D-Ribulose 5-phosphate. Reaction R01529 (CTRC55_00635), as in step 4 of module M00004.
Step 14: D-Ribulose 5-phosphate <=> D-Ribulose 1,5-bisphosphate. Reaction R01523.

[Riboflavin biosynthesis, plants and bacteria, GTP => riboflavin/FMN/FAD (module M00125, partly present)]
Step 1: GTP <=> 2,5-Diamino-6-(5-phospho-D-ribosylamino)pyrimidin-4(3H)-one. Reaction R00425 (CTRC55_03875), as in step 1 of module M00840.
Step 2: 2,5-Diamino-6-(5-phospho-D-ribosylamino)pyrimidin-4(3H)-one <=> 5-Amino-6-(5'-phosphoribosylamino)uracil. 2,5-Diamino-6-(5-phospho-D-ribosylamino)pyrimidin-4(3H)-one + H2O <=> 5-Amino-6-(5'-phosphoribosylamino)uracil + Ammonia (R03459, EC 3.5.4.26). Catalysed by diaminohydroxyphosphoribosylaminopyrimidine deaminase / 5-amino-6-(5-phosphoribosylamino)uracil reductase: CTRC55_03870.
Step 3: 5-Amino-6-(5'-phosphoribosylamino)uracil <=> 5-Amino-6-(5'-phospho-D-ribitylamino)uracil. 5-Amino-6-(5'-phospho-D-ribitylamino)uracil + NADP+ <=> 5-Amino-6-(5'-phosphoribosylamino)uracil + NADPH + H+ (R03458, EC 1.1.1.193). Catalysed by diaminohydroxyphosphoribosylaminopyrimidine deaminase / 5-amino-6-(5-phosphoribosylamino)uracil reductase: CTRC55_03870.
Step 4: 5-Amino-6-(5'-phospho-D-ribitylamino)uracil <=> 5-Amino-6-(1-D-ribitylamino)uracil. Reaction R07280.
Step 5: New starting compound: D-Ribulose 5-phosphate <=> L-3,4-Dihydroxybutan-2-one 4-phosphate. D-Ribulose 5-phosphate <=> L-3,4-Dihydroxybutan-2-one 4-phosphate + Formate (R07281, EC 4.1.99.12). Catalysed by 3,4-dihydroxy 2-butanone 4-phosphate synthase / GTP cyclohydrolase II: CTRC55_03875.
Step 6: 5-Amino-6-(1-D-ribitylamino)uracil + L-3,4-Dihydroxybutan-2-one 4-phosphate <=> 6,7-Dimethyl-8-(D-ribityl)lumazine. 5-Amino-6-(1-D-ribitylamino)uracil + L-3,4-Dihydroxybutan-2-one 4-phosphate <=> 6,7-Dimethyl-8-(D-ribityl)lumazine + 2 H2O + Orthophosphate (R04457, EC 2.5.1.78). Catalysed by 6,7-dimethyl-8-ribityllumazine synthase: ribH (CTRC55_03880).
